Cardiolipin Biosynthesis CL(a-13:0/a-13:0/a-17:0/24:0) (SMP0350056)

Organism: Homo sapiens
Category: Metabolite Pathway / Metabolic

Description
Cardiolipin (CL) is an important component of the inner mitochondrial membrane where it constitutes about 20% of the total lipid composition. It is essential for the optimal function of numerous enzymes that are involved in mitochondrial energy metabolism (Wikipedia). Cardiolipin biosynthesis occurs mainly in the mitochondria, but there also exists an alternative synthesis route for CDP-diacylglycerol that takes place in the endoplasmic reticulum. This second route may supplement this pathway. All membrane-localized enzymes are coloured dark green in the image. First, dihydroxyacetone phosphate (or glycerone phosphate) from glycolysis is used by the cytosolic enzyme glycerol-3-phosphate dehydrogenase [NAD(+)] to synthesize sn-glycerol 3-phosphate. Second, the mitochondrial outer membrane enzyme glycerol-3-phosphate acyltransferase esterifies an acyl-group to the sn-1 position of sn-glycerol 3-phosphate to form 1-acyl-sn-glycerol 3-phosphate (lysophosphatidic acid or LPA). Third, the enzyme 1-acyl-sn-glycerol-3-phosphate acyltransferase converts LPA into phosphatidic acid (PA or 1,2-diacyl-sn-glycerol 3-phosphate) by esterifying an acyl-group to the sn-2 position of the glycerol backbone. PA is then transferred to the inner mitochondrial membrane to continue cardiolipin synthesis. Fourth, magnesium-dependent phosphatidate cytidylyltransferase catalyzes the conversion of PA into CDP-diacylglycerol. Fifth, CDP-diacylglycerol--glycerol-3-phosphate 3-phosphatidyltransferase synthesizes phosphatidylglycerophosphate (PGP). Sixth, phosphatidylglycerophosphatase and protein-tyrosine phosphatase dephosphorylates PGP to form phosphatidylglycerol (PG). Last, cardiolipin synthase catalyzes the synthesis of cardiolipin by transferring a phosphatidyl group from a second CDP-diacylglycerol to PG. It requires a divalent metal cation cofactor.

Reactions among these elements
1. Dihydroxyacetone phosphate + NADH => Glycerol 3-phosphate + NAD; catalyst: Glycerol-3-phosphate dehydrogenase [NAD(+)], cytoplasmic (GPD1)
2. Anteisotridecanoyl-CoA + Glycerol 3-phosphate => Coenzyme A + LysoPA(a-13:0/0:0); catalyst: Glycerol-3-phosphate acyltransferase (GPAM)
3. LysoPA(a-13:0/0:0) + Anteisotridecanoyl-CoA => PA(a-13:0/a-13:0) + Coenzyme A; catalyst: 1-Acyl-sn-glycerol-3-phosphate acyltransferase epsilon (AGPAT5)
4. Cytidine triphosphate + PA(a-13:0/a-13:0) => Pyrophosphate + CDP-DG(a-13:0/a-13:0); catalyst: Phosphatidate cytidylyltransferase 2 (CDS2)
5. CDP-DG(a-13:0/a-13:0) + Glycerol 3-phosphate => PGP(a-13:0/a-13:0) + Cytidine monophosphate; catalyst: CDP-diacylglycerol--glycerol-3-phosphate 3-phosphatidyltransferase, mitochondrial (PGS1)

Proteins
Glycerol-3-phosphate dehydrogenase [NAD(+)], cytoplasmic (GPD1, P21695); 1-Acyl-sn-glycerol-3-phosphate acyltransferase epsilon (AGPAT5, Q9NUQ2); Phosphatidate cytidylyltransferase 2 (CDS2, O95674); CDP-diacylglycerol--glycerol-3-phosphate 3-phosphatidyltransferase, mitochondrial (PGS1, Q32NB8); Phosphatidylglycerophosphatase and protein-tyrosine phosphatase 1 (PTPMT1, Q8WUK0); Cardiolipin synthase (CRLS1, Q9UJA2); Glycerol-3-phosphate acyltransferase

Genes in the diagram
GPAM

Metabolites
Anteisotridecanoyl-CoA; CDP-DG(a-13:0/a-13:0); Coenzyme A; Cytidine monophosphate; Cytidine triphosphate; Dihydroxyacetone phosphate; Glycerol 3-phosphate; Hydrogen Ion; LysoPA(a-13:0/0:0); NAD; NADH; PA(a-13:0/a-13:0); PG(16:0/16:0); PGP(a-13:0/a-13:0); Phosphate; Pyrophosphate; Water

References
PMID 16678169, PMID 21173190, PMID 22409430, PMID 16460752, PMID 24549054, PMID 7772607, PMID 14702039, PMID 17974005